AUG15_reduced_model_CF_ZeLa_P2_Bio148 (LewisLabUCSD/iCHO3K): EICOSANOID METABOLISM
Organism: an organism or community that the file does not name
42 reactions and 36 genes.

1. Arachidonate 5-lipoxygenase, EC 1.13.11.34
   5-hydroperoxy-6-trans-8,11,14-cis-eicosatetraenoate => h2o + leukotriene a4 cytosol  (cytosol)
   Genes: Alox5

2. Leukotriene A-4 hydrolase, EC 3.3.2.6
   h2o + leukotriene a4 cytosol => 5,12-dihydroxy-6,8,10,14-eicosatetraenoic acid  (cytosol)
   Genes: Lta4h

3. GapFill-R03866
   H+ + o2 + NADPH + 5,12-dihydroxy-6,8,10,14-eicosatetraenoic acid <=> h2o + NADP+ + w-hydroxyl leukotriene b4  (cytosol)
   Genes: LOC100755384 or LOC100761725 or LOC100773031 or LOC100773326 or LOC100774306 or LOC100774594

4. Alcohol Dehydrogenase
   NAD+ + w-hydroxyl leukotriene b4 <=> H+ + NADH + 20-oxo-leukotriene b4  (cytosol)
   Genes: Adhfe1 or LOC100767061 or Adh7 or Adh5 or LOC100767633

5. RE3012
   h2o + NAD+ + 20-oxo-leukotriene b4 <=> 2 H+ + NADH + w-carboxy leukotriene b4  (cytosol)
   Genes: Aldh9a1 or LOC100757371

6. RE3597
   H+ + NADPH + w-carboxy leukotriene b4 <=> NADP+ + 20-cooh-10,11-dihydro-ltb4  (cytosol)

7. RE3437
   10,11-dihydro-20-trihydroxy-leukotriene b4 <=> H+ + h2o + 20-cooh-10,11-dihydro-ltb4  (cytosol)

8. RE3010
   NAD+ + 5,12-dihydroxy-6,8,10,14-eicosatetraenoic acid <=> H+ + NADH + 12-oxo-leukotriene b4  (cytosol)
   Genes: Chcr2 or LOC100752270 or Chcr1 or Cbr3

9. RE3430
   H+ + NADPH + 12-oxo-leukotriene b4 <=> NADP+ + 10,11-dihydro-12-oxo-ltb4  (cytosol)

10. RE3432
   H+ + NADPH + 10,11-dihydro-12-oxo-ltb4 <=> NADP+ + 10,11-dihydro-leukotriene b4  (cytosol)
   Genes: Chcr2 or LOC100752270 or Chcr1 or Cbr3

11. RE3431
   10,11-dihydro-leukotriene b4 <=> 10,11-dihydro-12-epi-leukotriene b4  (cytosol)

12. RE3434
   H+ + o2 + NADPH + 10,11-dihydro-12-epi-leukotriene b4 => h2o + NADP+ + 20-oh-10,11-dihydro-leukotriene b4  (cytosol)

13. RE3436
   H+ + o2 + NADPH + 20-oh-10,11-dihydro-leukotriene b4 => h2o + NADP+ + 10,11-dihydro-20-dihydroxy-ltb4  (cytosol)

14. RE3435
   H+ + o2 + NADPH + 10,11-dihydro-20-dihydroxy-ltb4 => h2o + NADP+ + 10,11-dihydro-20-trihydroxy-leukotriene b4  (cytosol)

15. Carbonyl Reductase (NADPH)
   NADP+ + 10,11-dihydro-12-epi-leukotriene b4 <=> H+ + NADPH + 10,11-dihydro-12-oxo-ltb4  (cytosol)
   Genes: LOC100771290 or Cbr3

16. NADP-Dependent Leukotriene B4 12-Hydroxydehydrogenase
   NADP+ + 5,12-dihydroxy-6,8,10,14-eicosatetraenoic acid => H+ + NADPH + 12-oxo-leukotriene b4  (cytosol)
   Genes: Ptgr1

17. Prostaglandin-Endoperoxide Synthase
   2 o2 + arachidonic acid => prostaglandin-g2  (endoplasmic reticulum)
   Genes: Ptgs2 or Ptgs1

18. Prostaglandin-Endoperoxide Synthase
   2 H+ + prostaglandin-g2 => h2o + prostaglandin h2  (endoplasmic reticulum)
   Genes: Ptgs2 or Ptgs1

19. Thromboxane-A synthase, EC 5.3.99.5
   prostaglandin h2 => thromboxane a2  (endoplasmic reticulum)
   Genes: Tbxas1

20. RE3477
   h2o [endoplasmic reticulum] + thromboxane a2 [endoplasmic reticulum] <=> 2 H+ [cytosol] + 11-Dehydro-thromboxane B2 [cytosol]

21. Prostaglandin-Endoperoxide Synthase
   2 o2 + dihomo-gamma-linolenic acid (n-6) => prostaglandin g1  (cytosol)
   Genes: Ptgs2 or Ptgs1

22. Prostaglandin G/H synthase
   H+ + 2 o2 + NADPH + arachidonic acid => h2o + NADP+ + prostaglandin h2  (cytosol)
   Genes: Ptgs2 or Ptgs1

23. Prostaglandin-E Synthase, EC 5.3.99.3
   prostaglandin h2 => prostaglandin e2  (cytosol)
   Genes: Ptges3

24. Carbonyl reductase [NADPH] 1, EC 1.1.1.189
   H+ + NADPH + prostaglandin e2 => NADP+ + prostaglandin f2alpha  (cytosol)
   Genes: Chcr2 or LOC100752270 or Chcr1 or LOC100753466

25. HMR 1325
   NAD+ + prostaglandin f2alpha => H+ + NADH + prostaglandin h2  (cytosol)

26. Prostaglandin-E2 Synthase
   H+ + prostaglandin e2 <=> h2o + prostaglandin-b2  (cytosol)
   Genes: Ptgs2 or Ptgs1

27. Prostaglandin A2 synthase
   h2o + prostaglandin a2 <=> prostaglandin e2  (cytosol)
   Genes: Rpp14 or Scarf2

28. Prostaglandin G/H synthase
   2 o2 + H+ + NADPH + arachidonic acid => h2o + NADP+ + prostaglandin h2  (endoplasmic reticulum)
   Genes: Ptgs2 or Ptgs1

29. RE3010
   NAD+ + leukotriene b4(1-) <=> H+ + NADH + 12-oxo-leukotriene b4  (mitochondrion)
   Genes: LOC100771290

30. RE3432
   H+ + NADPH + 10,11-dihydro-12-oxo-ltb4 <=> NADP+ + 10,11-dihydro-12-epi-leukotriene b4  (mitochondrion)
   Genes: LOC100771290

31. RE3446
   CoA + atp c10h12n5o13p3 + 10,11-dihydro-12-epi-leukotriene b4 <=> amp c10h12n5o7p + diphosphate + 10,11-dihydro-ltb4-coa  (mitochondrion)
   Genes: Acsl6 or Acsl5 or Acsl3 or Acsl1 or Acsl4

32. Long-Chain-Fatty-Acid Coenzyme A Ligase
   CoA + atp c10h12n5o13p3 + 10,11-dihydro-leukotriene b4 <=> amp c10h12n5o7p + diphosphate + 10,11-dihydro-ltb4-coa  (mitochondrion)
   Genes: Acsl4 or Acsbg1 or Acsl3 or Acsbg2 or Slc27a2 or Acsl1 or Acsl6 or Acsl5

33. RE3432
   H+ + NADPH + 10,11-dihydro-12-oxo-ltb4 <=> NADP+ + 10,11-dihydro-12-epi-leukotriene b4  (peroxisome)
   Genes: LOC100771290

34. RE3446
   CoA + atp c10h12n5o13p3 + 10,11-dihydro-12-epi-leukotriene b4 <=> diphosphate + amp c10h12n5o7p + 10,11-dihydro-ltb4-coa  (peroxisome)
   Genes: Acsl6 or Acsl3 or Acsl1 or Acsl4 or Slc27a2 or Acsl5

35. Long-Chain-Fatty-Acid Coenzyme A Ligase
   CoA + atp c10h12n5o13p3 + 10,11-dihydro-leukotriene b4 <=> diphosphate + amp c10h12n5o7p + 10,11-dihydro-ltb4-coa  (peroxisome)
   Genes: Acsl4 or Acsbg1 or Acsl3 or Acsbg2 or Slc27a2 or Acsl1 or Acsl6 or Acsl5

36. RE3496
   pgh3 <=> prostaglandin e3  (cytosol)

37. Prostaglandin-E Synthase
   prostaglandin h3 <=> prostaglandin e3  (cytosol)

38. RE3587
   prostaglandin h1 <=> prostaglandin e1  (cytosol)

39. Carbonyl Reductase (NADPH)
   NADP+ + leukotriene b4(1-) => H+ + NADPH + 12-oxo-leukotriene b4  (mitochondrion)
   Genes: Cbr3

40. Carbonyl Reductase (NADPH)
   H+ + NADPH + 10,11-dihydro-12-oxo-ltb4 => NADP+ + 10,11-dihydro-leukotriene b4  (mitochondrion)
   Genes: Cbr3

41. Carbonyl Reductase (NADPH)
   H+ + NADPH + 10,11-dihydro-12-oxo-ltb4 => NADP+ + 10,11-dihydro-leukotriene b4  (peroxisome)
   Genes: Cbr3

42. Prostaglandin-Endoperoxide Synthase
   2 H+ + 2 o2 + NADPH + 5,8,11,14,17-eicosapentenoic acid => h2o + NADP+ + prostaglandin h3  (cytosol)
   Genes: Ptgs2 or Ptgs1

Genes: Alox5, Chcr2, LOC100752270, Chcr1, LOC100753466, LOC100755384, LOC100761725, LOC100773031, LOC100773326, LOC100774306, LOC100774594, Ptgs2, Ptgs1, Lta4h, Ptges3, Cbr3, LOC100771290, Aldh9a1, LOC100757371, Acsl6, Acsl5, Acsl3, Acsl1, Acsl4, Slc27a2, Tbxas1, Adhfe1, LOC100767061, Adh7, Adh5, LOC100767633, Acsbg1, Acsbg2, Ptgr1, Rpp14, Scarf2